# De Novo Triacylglycerol Biosynthesis TG(18:1(9Z)/20:1(11Z)/18:1(9Z)) (SMP0022300, PW023175)

Organism: Homo sapiens
Category: Metabolite Pathway / Metabolic

## Summary
A triglyceride (TG, triacylglycerol, TAG, or triacylglyceride) is an ester derived from glycerol and three fatty acids. Triglycerides are the main constituents of body fat in humans and other animals, as well as vegetable fat. They are also present in the blood to enable the bidirectional transference of adipose fat and blood glucose from the liver, and are a major component of human skin oils. (Wikipedia) De novo biosynthesis of triglycerides is also known as the phosphatidic acid pathway, and it is mainly associated with the liver and adipose tissue. All membrane-localized enzymes are coloured dark green in the image. First, dihydroxyacetone phosphate (or glycerone phosphate) from glycolysis is used by the cytosolic enzyme glycerol-3-phosphate dehydrogenase [NAD(+)] to synthesize sn-glycerol 3-phosphate. Second, the mitochondrial outer membrane enzyme glycerol-3-phosphate acyltransferase esterifies an acyl-group to the sn-1 position of sn-glycerol 3-phosphate to form 1-acyl-sn-glycerol 3-phosphate (lysophosphatidic acid or LPA). The next three steps are localized to the endoplasmic reticulum membrane. The enzyme 1-acyl-sn-glycerol-3-phosphate acyltransferase converts LPA into phosphatidic acid (1,2-diacyl-sn-glycerol 3-phosphate) by esterifying an acyl-group to the sn-2 position of the glycerol backbone. Next, magnesium-dependent phosphatidate phosphatase catalyzes the conversion of phosphatidic acid into diacylglycerol. Last, the enzyme diacylglycerol O-acyltransferase synthesizes triacylglycerol from diacylglycerol and a fatty acyl-CoA.

## Reactions and transport
1. NADH + Dihydroxyacetone phosphate + Hydrogen Ion => NAD + Glycerol 3-phosphate; enzyme: Glycerol-3-phosphate dehydrogenase [NAD(+)], cytoplasmic (GPD1)
2. Oleoyl-CoA + Glycerol 3-phosphate => Coenzyme A + LPA(18:1(9Z)/0:0); enzyme: Glycerol-3-phosphate acyltransferase 1, mitochondrial (GPAM)
3. LPA(18:1(9Z)/0:0) + Gondoyl-CoA => Coenzyme A + PA(18:1(9Z)/20:1(11Z)); enzyme: 1-acyl-sn-glycerol-3-phosphate acyltransferase alpha (AGPAT1)
4. Water + PA(18:1(9Z)/20:1(11Z)) => DG(18:1(9Z)/20:1(11Z)/0:0) + Phosphate; enzyme: Phosphatidate phosphatase LPIN1 (LPIN1)
5. Oleoyl-CoA + DG(18:1(9Z)/20:1(11Z)/0:0) => Coenzyme A + TG(18:1(9Z)/20:1(11Z)/18:1(9Z)); enzyme: Diacylglycerol O-acyltransferase 1 (DGAT1)

## Linked pathways
Glycolysis via Dihydroxyacetone phosphate

## Proteins
Glycerol-3-phosphate acyltransferase 1, mitochondrial (GPAM, Q9HCL2); Glycerol-3-phosphate dehydrogenase [NAD(+)], cytoplasmic (GPD1, P21695); 1-acyl-sn-glycerol-3-phosphate acyltransferase alpha (AGPAT1, Q99943); Diacylglycerol O-acyltransferase 1 (DGAT1, O75907); Phosphatidate phosphatase LPIN1 (LPIN1, Q14693)

## Metabolites
Coenzyme A; DG(18:1(9Z)/20:1(11Z)/0:0); Dihydroxyacetone phosphate; Glycerol 3-phosphate; Gondoyl-CoA; Hydrogen Ion; LPA(18:1(9Z)/0:0); NAD; NADH; Oleoyl-CoA; PA(18:1(9Z)/20:1(11Z)); Phosphate; TG(18:1(9Z)/20:1(11Z)/18:1(9Z)); Water

## References
PMID 18238778, PMID 21873652, PMID 16214399, PMID 8944226, PMID 24549054, PMID 7772607, PMID 14702039, PMID 17974005